One subsystem of Latilactobacillus_curvatus_ELA214388_testmultiplegenomes (TheMEMOLab/SalmonMicrobialGenomeAtlas_SMGA), a genome-scale metabolic model of Latilactobacillus curvatus: 4 reactions and 3 genes.
The model file names no subsystems; reactions are grouped by the subsystem or pathway that their identifiers have in BiGG, VMH, KEGG or MetaCyc, so a group may be only a fragment of its pathway.

1. S hydroxymethylglutathione synthase, EC 4.4.1.22
   Reduced glutathione + Formaldehyde ⇌ Hydroxymethylglutathione  (cytosol)
   Genes: unknown gene

2. ATP D fructose 6 phosphate 1 phosphotransferase, EC 2.7.1.11
   ATP + D-Fructose 6-phosphate → ADP + H+ + D-Fructose 1,6-bisphosphate  (cytosol)
   Genes: Latilactobacillus_curvatus_ELA214388__testmultiplegenomes.RAST.CDS.781

3. D Fructose 1 6 bisphosphate 1 phosphohydrolase, EC 3.1.3.11
   H2O + D-Fructose 1,6-bisphosphate → Phosphate + D-Fructose 6-phosphate  (cytosol)
   Genes: Latilactobacillus_curvatus_ELA214388__testmultiplegenomes.RAST.CDS.1865

4. D fructose 1 6 bisphosphate D glyceraldehyde 3 phosphate lyase glycerone phosphate forming, EC 4.1.2.13
   D-Fructose 1,6-bisphosphate ⇌ Dihydroxyacetone phosphate + Glyceraldehyde 3-phosphate  (cytosol)
   Genes: Latilactobacillus_curvatus_ELA214388__testmultiplegenomes.RAST.CDS.80

Subsystem: Methane metabolism